One subsystem of 1496.2358.PATRIC.KEGGprot.bhi (csbl/cdifficile_diet_interactions), a genome-scale metabolic model of an organism or community that the file does not name: 8 reactions and 13 genes.
The model file names no subsystems; reactions are grouped by the subsystem or pathway that their identifiers have in BiGG, VMH, KEGG or MetaCyc, so a group may be only a fragment of its pathway.
Identifiers like cdf:CD630_26910 are KEGG genes, often of other species, which seem to stand in for this genome's matching genes.

1. 6-Methylthiopurine 5'-Monophosphate Ribonucleotide:Diphosphate Phospho-D-Ribosyltransferase, EC 2.4.2.8
   PRPP + 6-Methylmercaptopurine ⇌ 6-Methylthioinosine-5'-monophosphate + PPi + H+  (cytosol)
   Genes: cdf:CD630_26910 or cdf:CD630_32310

2. 6-Thioinosine 5'-Monophosphate:Diphosphate Phospho-D-Ribosyltransferase, EC 2.4.2.8
   Mercaptopurine + PRPP ⇌ 6-Thioinosine 5'-monophosphate + PPi + H+  (cytosol)
   Genes: cdf:CD630_26910 or cdf:CD630_32310

3. 6-thioinosine 5'-monophosphate:NAD+ oxidoreductase, EC 1.1.1.205
   H2O + NAD + 6-Thioinosine 5'-monophosphate ⇌ 6-Thioxanthine 5'-monophosphate + NADH + H+  (cytosol)
   Genes: mka:MK1600 or nir:NSED_00660 or cdf:CD630_23350 or mru:mru_1208 or mfs:MFS40622_0148

4. 6-Thioxanthine 5'-Monophosphate:L-Glutamine Amido-Ligase (Amp-Forming), EC 6.3.5.2
   H2O + ATP + L-Glutamine + 6-Thioxanthine 5'-monophosphate ⇌ 6-Thioguanosine monophosphate + PPi + AMP + L-Glutamate + 3 H+  (cytosol)
   Genes: cdf:CD630_01980

5. 6-Thioguanosine Monophosphate:Diphosphate Phospho-D-Ribosyltransferase, EC 2.4.2.8
   Thioguanine + PRPP ⇌ 6-Thioguanosine monophosphate + PPi + H+  (cytosol)
   Genes: cdf:CD630_26910 or cdf:CD630_32310

6. ATP:5-fluorouridine 5'-phosphotransferase, EC 2.7.1.48
   5-Fluorouridine + ATP ⇌ 5-Fluorouridine monophosphate + ADP + H+  (cytosol)
   Genes: cdf:CD630_05570 or ial:IALB_0134

7. 5,6-dihydro-5-fluorouracil amidohydrolase, EC 3.5.2.2
   5-Fluorodihydrouracil + H2O ⇌ 2-Fluoro-3-ureidopropionic acid + H+  (cytosol)
   Genes: cdf:CD630_20830 or cdf:CD630_31780

8. 5'-deoxy-5-fluorocytidine aminohydrolase, EC 3.5.4.5
   5'-Deoxy-5-fluorocytidine + H2O + H+ ⇌ Doxifluridine + NH3  (cytosol)
   Genes: cdf:CD630_24380

Genes: cdf:CD630_26910, cdf:CD630_32310, mka:MK1600, nir:NSED_00660, cdf:CD630_23350, mru:mru_1208, mfs:MFS40622_0148, cdf:CD630_01980, cdf:CD630_05570, ial:IALB_0134, cdf:CD630_20830, cdf:CD630_31780, cdf:CD630_24380

Subsystem: Drug metabolism - other enzymes